Pathway: Lysine degradation - Paenibacillus mucilaginosus K02
KEGG pathway pmw00310
Organism: Paenibacillus mucilaginosus K02 (Prokaryotes > Bacteria > Bacilli > Paenibacillus)
Derived from the reference map by orthology, which does not show that the pathway is active here.
Class: Metabolism > Amino acid metabolism

Reactions
* 5-Aminopentanoate <=> 5-Oxopentanoate. 5-Aminopentanoate + 2-Oxoglutarate <=> 5-Oxopentanoate + L-Glutamate (R02274, EC 2.6.1.48). Catalysed by 4-aminobutyrate aminotransferase / (S)-3-amino-2-methylpropionate transaminase / 5-aminovalerate transaminase: B2K_35275.
* Acetoacetyl-CoA => Acetyl-CoA. 2 Acetyl-CoA <=> CoA + Acetoacetyl-CoA (R00238, EC 2.3.1.9). Catalysed by acetyl-CoA C-acetyltransferase: B2K_39270.
* L-Lysine <=> D-Lysine (R00460, EC 5.1.1.10). Catalysed by amino-acid racemase: B2K_14035.
* Enzyme N6-(dihydrolipoyl)lysine => Enzyme N6-(lipoyl)lysine. Enzyme N6-(dihydrolipoyl)lysine + NAD+ <=> Enzyme N6-(lipoyl)lysine + NADH + H+ (R07618, EC 1.8.1.4). Catalysed by dihydrolipoyl dehydrogenase: B2K_14910, B2K_30290.
* Cadaverine => 5-Aminopentanal. Cadaverine + 2-Oxoglutarate <=> 5-Aminopentanal + L-Glutamate (R12214, EC 2.6.1.82). Catalysed by putrescine aminotransferase: B2K_35280.
* D-Lysine <=> 6-Amino-2-oxohexanoate. D-Lysine + 2-Oxo acid <=> 6-Amino-2-oxohexanoate + D-Amino acid (R02851, EC 2.6.1.21). Catalysed by D-alanine transaminase: B2K_10090.
* 4-Trimethylammoniobutanal => 4-Trimethylammoniobutanoate. 4-Trimethylammoniobutanal + NAD+ + H2O <=> 4-Trimethylammoniobutanoate + NADH + H+ (R03283, EC 1.2.1.3). Catalysed by aldehyde dehydrogenase (NAD+): B2K_06680, B2K_14470.
